A KEGG organism pathway
Organism: Spiroplasma eriocheiris (Prokaryotes > Bacteria > Mycoplasmatota > Spiroplasma)
Genes are placed on KEGG's reference pathway by orthology. The organism may not use every step.

## Reaction sequence 1
(1) Acetyl-CoA <=> Acetyl phosphate. Acetyl-CoA + Orthophosphate <=> CoA + Acetyl phosphate (R00230, EC 2.3.1.8). Catalysed by phosphate acetyltransferase: eutD (SERIO_v1c09830).
(2) Acetyl phosphate <=> Acetate. ATP + Acetate <=> ADP + Acetyl phosphate (R00315, EC 2.7.2.1). Catalysed by acetate kinase: ackA (SERIO_v1c09820).

## Reaction sequence 2 (genes listed for only part of it)
(1) CO2 + D-Ribulose 1,5-bisphosphate <=> 3-Phospho-D-glycerate. Reaction R00024. No gene is listed for this step.
(2) 3-Phospho-D-glycerate <=> 3-Phospho-D-glyceroyl phosphate. ATP + 3-Phospho-D-glycerate <=> ADP + 3-Phospho-D-glyceroyl phosphate (R01512, EC 2.7.2.3). Catalysed by phosphoglycerate kinase: pgk (SERIO_v1c10600).
(3) 3-Phospho-D-glyceroyl phosphate <=> D-Glyceraldehyde 3-phosphate. D-Glyceraldehyde 3-phosphate + Orthophosphate + NAD+ <=> 3-Phospho-D-glyceroyl phosphate + NADH + H+ (R01061, EC 1.2.1.12). Catalysed by glyceraldehyde 3-phosphate dehydrogenase (phosphorylating): gap (SERIO_v1c10450).
(4) D-Glyceraldehyde 3-phosphate <=> Glycerone phosphate (R01015, EC 5.3.1.1). Catalysed by triosephosphate isomerase (TIM): tpiA (SERIO_v1c10540).
(5) D-Glyceraldehyde 3-phosphate + Glycerone phosphate <=> D-Fructose 1,6-bisphosphate. D-Fructose 1,6-bisphosphate <=> Glycerone phosphate + D-Glyceraldehyde 3-phosphate (R01068, EC 4.1.2.13). Catalysed by fructose-bisphosphate aldolase, class II: fbaA (SERIO_v1c12120).
(6) D-Fructose 1,6-bisphosphate <=> D-Fructose 6-phosphate. D-Fructose 1,6-bisphosphate + H2O <=> D-Fructose 6-phosphate + Orthophosphate (R00762, EC 3.1.3.11). Catalysed by fructose-1,6-bisphosphatase II: glpX (SERIO_v1c01710).
(7) D-Fructose 6-phosphate + D-Glyceraldehyde 3-phosphate <=> D-Erythrose 4-phosphate + D-Xylulose 5-phosphate (R01067, EC 2.2.1.1). Catalysed by transketolase: tkt (SERIO_v1c05860).
(8) D-Erythrose 4-phosphate + Glycerone phosphate <=> Sedoheptulose 1,7-bisphosphate. Sedoheptulose 1,7-bisphosphate <=> Glycerone phosphate + D-Erythrose 4-phosphate (R01829, EC 4.1.2.13). Catalysed by fructose-bisphosphate aldolase, class II: fbaA.
(9) From the product of step 7: D-Erythrose 4-phosphate + D-Fructose 6-phosphate <=> Sedoheptulose 7-phosphate + D-Glyceraldehyde 3-phosphate. Reaction R08575. No gene is listed for this step.
(10) From the product of step 8: Sedoheptulose 1,7-bisphosphate <=> Sedoheptulose 7-phosphate. Reaction R01845. No gene is listed for this step.
(11) Sedoheptulose 7-phosphate + D-Glyceraldehyde 3-phosphate <=> D-Ribose 5-phosphate + D-Xylulose 5-phosphate (R01641, EC 2.2.1.1). Catalysed by transketolase: tkt.
(12) D-Ribose 5-phosphate <=> D-Ribulose 5-phosphate (R01056, EC 5.3.1.6). Catalysed by ribose 5-phosphate isomerase B: rpiB (SERIO_v1c10770).
(13) From the product of step 11: D-Xylulose 5-phosphate <=> D-Ribulose 5-phosphate. D-Ribulose 5-phosphate <=> D-Xylulose 5-phosphate (R01529, EC 5.1.3.1). Catalysed by ribulose-phosphate 3-epimerase: rpe (SERIO_v1c09760), rpe (SERIO_v1c10050).
(14) D-Ribulose 5-phosphate <=> D-Ribulose 1,5-bisphosphate. Reaction R01523. No gene is listed for this step.

## Reaction sequence 3 (genes listed for only part of it)
(1) beta-D-Glucose 6-phosphate <=> D-Glucono-1,5-lactone 6-phosphate. Reaction R02736 or R10907. No gene is listed for this step.
(2) D-Glucono-1,5-lactone 6-phosphate <=> 6-Phospho-D-gluconate. Reaction R02035. No gene is listed for this step.
(3) 6-Phospho-D-gluconate <=> D-Ribulose 5-phosphate. Reaction R01528 or R10221. No gene is listed for this step.
(4) D-Ribulose 5-phosphate <=> D-Xylulose 5-phosphate. Reaction R01529 (rpe), as in step 13 of reaction sequence 2.
(5) From the product of step 3: D-Ribulose 5-phosphate <=> D-Ribose 5-phosphate. Reaction R01056 (rpiB), as in step 12 of reaction sequence 2.
(6) D-Ribose 5-phosphate + D-Xylulose 5-phosphate <=> Sedoheptulose 7-phosphate + D-Glyceraldehyde 3-phosphate. Reaction R01641 (tkt), as in step 11 of reaction sequence 2.
(7) Sedoheptulose 7-phosphate + D-Glyceraldehyde 3-phosphate <=> D-Erythrose 4-phosphate + D-Fructose 6-phosphate. Reaction R08575. No gene is listed for this step.
(8) D-Erythrose 4-phosphate + D-Xylulose 5-phosphate <=> D-Fructose 6-phosphate + D-Glyceraldehyde 3-phosphate. Reaction R01067 (tkt), as in step 7 of reaction sequence 2.
(9) D-Fructose 6-phosphate <=> alpha-D-Glucose 6-phosphate. alpha-D-Glucose 6-phosphate <=> D-Fructose 6-phosphate (R13199, EC 5.3.1.9). Catalysed by glucose-6-phosphate isomerase: pgi (SERIO_v1c02660).
(10) alpha-D-Glucose 6-phosphate <=> beta-D-Glucose 6-phosphate (R02739, EC 5.3.1.9). Catalysed by glucose-6-phosphate isomerase: pgi.

## Reaction sequence 4 (genes listed for only part of it)
(1) Ascorbate <=> L-Ascorbate 6-phosphate. Protein N(pi)-phospho-L-histidine + Ascorbate <=> Protein histidine + L-Ascorbate 6-phosphate (R07671, EC 2.7.1.194). Catalysed by ascorbate PTS system EIIA or EIIAB component: sgaA (SERIO_v1c08360), sgaA (SERIO_v1c09780); ascorbate PTS system EIIB component: sgaB (SERIO_v1c08370), sgaT (SERIO_v1c09770); ascorbate PTS system EIIC component: sgaT (SERIO_v1c09770), sgaT (SERIO_v1c02420).
(2) L-Ascorbate 6-phosphate <=> 3-Dehydro-L-gulonate 6-phosphate. Reaction R07677. No gene is listed for this step.
(3) 3-Dehydro-L-gulonate 6-phosphate <=> L-Xylulose 5-phosphate. 3-Dehydro-L-gulonate 6-phosphate + H+ <=> L-Xylulose 5-phosphate + CO2 (R07125, EC 4.1.1.85). Catalysed by 3-dehydro-L-gulonate-6-phosphate decarboxylase: sgaH (SERIO_v1c08350).
(4) L-Xylulose 5-phosphate <=> L-Ribulose 5-phosphate. L-Ribulose 5-phosphate <=> L-Xylulose 5-phosphate (R03244, EC 5.1.3.22). Catalysed by L-ribulose-5-phosphate 3-epimerase: sgbU (SERIO_v1c08340).
(5) L-Ribulose 5-phosphate <=> D-Xylulose 5-phosphate (R05850, EC 5.1.3.4). Catalysed by L-ribulose-5-phosphate 4-epimerase: sgbE (SERIO_v1c08330).

## Reaction sequence 5 (genes listed for only part of it)
(1) D-Gluconic acid <=> 2-Dehydro-3-deoxy-D-gluconate. Reaction R01538. No gene is listed for this step.
(2) 2-Dehydro-3-deoxy-D-gluconate <=> 2-Dehydro-3-deoxy-6-phospho-D-gluconate. ATP + 2-Dehydro-3-deoxy-D-gluconate <=> ADP + 2-Dehydro-3-deoxy-6-phospho-D-gluconate (R01541, EC 2.7.1.45). Catalysed by 2-dehydro-3-deoxygluconokinase: kdgK (SERIO_v1c02390).
(3) 2-Dehydro-3-deoxy-6-phospho-D-gluconate <=> D-Glyceraldehyde 3-phosphate + Pyruvate (R05605, EC 4.1.2.14). Catalysed by 2-dehydro-3-deoxyphosphogluconate aldolase / (4S)-4-hydroxy-2-oxoglutarate aldolase: kdgA (SERIO_v1c02400).
(4) D-Glyceraldehyde 3-phosphate <=> 3-Phospho-D-glyceroyl phosphate. Reaction R01061 (gap), as in step 3 of reaction sequence 2.
(5) 3-Phospho-D-glyceroyl phosphate <=> 3-Phospho-D-glycerate. Reaction R01512 (pgk), as in step 2 of reaction sequence 2.

## Further reactions
* Acetaldehyde <=> Acetyl-CoA. Acetaldehyde + CoA + NAD+ <=> Acetyl-CoA + NADH + H+ (R00228, EC 1.2.1.10). Catalysed by acetaldehyde dehydrogenase / alcohol dehydrogenase: adhE (SERIO_v1c04740).
* Glycine <=> L-Serine. 5,10-Methylenetetrahydrofolate + Glycine + H2O <=> Tetrahydrofolate + L-Serine (R00945, EC 2.1.2.1). Catalysed by glycine hydroxymethyltransferase: glyA (SERIO_v1c11790).
* 2-Phospho-D-glycerate <=> Phosphoenolpyruvate. 2-Phospho-D-glycerate <=> Phosphoenolpyruvate + H2O (R00658, EC 4.2.1.11). Catalysed by enolase 1/2/3: eno (SERIO_v1c09710).
* Formate + Tetrahydrofolate <=> 10-Formyltetrahydrofolate. Tetrahydrofolate + Formate + ATP <=> ADP + Orthophosphate + 10-Formyltetrahydrofolate (R00943, EC 6.3.4.3). Catalysed by formate--tetrahydrofolate ligase: fhs (SERIO_v1c07990).
* 10-Formyltetrahydrofolate <=> 5,10-Methenyltetrahydrofolate. 5,10-Methenyltetrahydrofolate + H2O <=> 10-Formyltetrahydrofolate + H+ (R01655, EC 3.5.4.9). Catalysed by methylenetetrahydrofolate dehydrogenase (NADP+) / methenyltetrahydrofolate cyclohydrolase: folD (SERIO_v1c08000).
* 5,10-Methenyltetrahydrofolate <=> 5,10-Methylenetetrahydrofolate. 5,10-Methylenetetrahydrofolate + NADP+ <=> 5,10-Methenyltetrahydrofolate + NADPH (R01220, EC 1.5.1.5). Catalysed by methylenetetrahydrofolate dehydrogenase (NADP+) / methenyltetrahydrofolate cyclohydrolase: folD.
* D-Galacturonate <=> D-Tagaturonate (R01983, EC 5.3.1.12). Catalysed by glucuronate isomerase: uxaC (SERIO_v1c02500).
* D-Fructose 6-phosphate <=> D-Fructose 1,6-bisphosphate. ATP + D-Fructose 6-phosphate <=> ADP + D-Fructose 1,6-bisphosphate (R00756, EC 2.7.1.11). Catalysed by 6-phosphofructokinase 1: pfkA (SERIO_v1c07390).
* Pyruvate <=> Phosphoenolpyruvate. ATP + Pyruvate <=> ADP + Phosphoenolpyruvate (R00200, EC 2.7.1.40). Catalysed by pyruvate kinase: pyk (SERIO_v1c07380).
* Pyruvate <=> Acetyl-CoA. Pyruvate + CoA + NAD+ <=> Acetyl-CoA + CO2 + NADH + H+ (R00209, EC 1.2.1.104). Catalysed by pyruvate dehydrogenase E1 component subunit alpha: pdhA (SERIO_v1c03410); pyruvate dehydrogenase E1 component subunit beta: pdhB (SERIO_v1c03420); dihydrolipoyl dehydrogenase: pdhD (SERIO_v1c03440); pyruvate dehydrogenase E2 component (dihydrolipoyllysine-residue acetyltransferase): pdhC (SERIO_v1c03430).
* Pyruvate <=> Acetyl-CoA. Acetyl-CoA + Formate <=> CoA + Pyruvate (R00212, EC 2.3.1.54). Catalysed by formate C-acetyltransferase: pflD (SERIO_v1c08820).
* 2-Oxoglutarate <=> Succinyl-CoA. 2-Oxoglutarate + CoA + NAD+ <=> Succinyl-CoA + CO2 + NADH + H+ (R08549, EC 1.2.1.105). Catalysed by dihydrolipoyl dehydrogenase: pdhD.
* D-Glyceraldehyde 3-phosphate <=> 3-Phospho-D-glycerate. D-Glyceraldehyde 3-phosphate + NADP+ + H2O <=> 3-Phospho-D-glycerate + NADPH + H+ (R01058, EC 1.2.1.9). Catalysed by glyceraldehyde-3-phosphate dehydrogenase (NADP+): gapN (SERIO_v1c04510).
* D-Ribose 5-phosphate <=> 5-Phospho-alpha-D-ribose 1-diphosphate. ATP + D-Ribose 5-phosphate <=> AMP + 5-Phospho-alpha-D-ribose 1-diphosphate (R01049, EC 2.7.6.1). Catalysed by ribose-phosphate pyrophosphokinase: prs (SERIO_v1c10740).
* L-Serine <=> 5,10-Methylenetetrahydromethanopterin. L-Serine + 5,6,7,8-Tetrahydromethanopterin <=> 5,10-Methylenetetrahydromethanopterin + Glycine + H2O (R09099, EC 2.1.2.1). Catalysed by glycine hydroxymethyltransferase: glyA.
* 2-Phospho-D-glycerate <=> 3-Phospho-D-glycerate (R01518, EC 5.4.2.12). Catalysed by 2,3-bisphosphoglycerate-independent phosphoglycerate mutase: pgm (SERIO_v1c09250).
* alpha-D-Glucose 6-phosphate <=> beta-D-Fructose 6-phosphate (R02740, EC 5.3.1.9). Catalysed by glucose-6-phosphate isomerase: pgi.
* 2-Dehydro-3-deoxy-D-gluconate <=> (4S)-4,6-Dihydroxy-2,5-dioxohexanoate. 2-Dehydro-3-deoxy-D-gluconate + NAD+ <=> (4S)-4,6-Dihydroxy-2,5-dioxohexanoate + NADH + H+ (R01542, EC 1.1.1.127). Catalysed by 2-dehydro-3-deoxy-D-gluconate 5-dehydrogenase: kduD (SERIO_v1c02510).
* 3'-Phosphoadenylyl sulfate <=> Adenylyl sulfate. 3'-Phosphoadenylyl sulfate + H2O <=> Adenylyl sulfate + Orthophosphate (R00508, EC 3.1.3.7). Catalysed by bifunctional oligoribonuclease and PAP phosphatase NrnA: SERIO_v1c00630.
* Carbamoyl phosphate <=> Ammonia + CO2. ATP + Ammonia + HCO3- <=> ADP + Carbamoyl phosphate + H2O (R00150, EC 2.7.2.2). Catalysed by carbamate kinase: arcC (SERIO_v1c01970).
* Ethanol <=> Acetaldehyde. Ethanol + NAD+ <=> Acetaldehyde + NADH + H+ (R00754, EC 1.1.1.1). Catalysed by acetaldehyde dehydrogenase / alcohol dehydrogenase: adhE.
* D-Fructose 1-phosphate <=> Glycerone phosphate. D-Fructose 1-phosphate <=> Glycerone phosphate + D-Glyceraldehyde (R02568, EC 4.1.2.13). Catalysed by fructose-bisphosphate aldolase, class II: fbaA.
* beta-D-Glucose <=> beta-D-Glucose 6-phosphate. ATP + beta-D-Glucose <=> ADP + beta-D-Glucose 6-phosphate (R01600, EC 2.7.1.2). Catalysed by glucokinase: glk (SERIO_v1c01090).
* alpha-D-Glucose <=> alpha-D-Glucose 6-phosphate. ATP + alpha-D-Glucose <=> ADP + alpha-D-Glucose 6-phosphate (R01786, EC 2.7.1.2). Catalysed by glucokinase: glk.
* D-Glucose 1-phosphate <=> alpha-D-Glucose 6-phosphate (R00959, EC 5.4.2.2). Catalysed by phosphoglucomutase: manB (SERIO_v1c10250).
* Butanal <=> Butanoyl-CoA. Butanal + CoA + NAD+ <=> Butanoyl-CoA + NADH + H+ (R01172, EC 1.2.1.10). Catalysed by acetaldehyde dehydrogenase / alcohol dehydrogenase: adhE.
* D-Glucuronate <=> D-Fructuronate (R01482, EC 5.3.1.12). Catalysed by glucuronate isomerase: uxaC.
* (S)-Lactate <=> Pyruvate. (S)-Lactate + NAD+ <=> Pyruvate + NADH + H+ (R00703, EC 1.1.1.27). Catalysed by L-lactate dehydrogenase: ldh (SERIO_v1c08230).
* N-Succinyl-LL-2,6-diaminoheptanedioate <=> LL-2,6-Diaminoheptanedioate. N-Succinyl-LL-2,6-diaminoheptanedioate + H2O <=> Succinate + LL-2,6-Diaminoheptanedioate (R02734, EC 3.5.1.18). Catalysed by succinyl-diaminopimelate desuccinylase: dapE (SERIO_v1c00230), ytjP (SERIO_v1c08980).
* D-Fructose <=> D-Fructose 1-phosphate. Protein N(pi)-phospho-L-histidine + D-Fructose <=> Protein histidine + D-Fructose 1-phosphate (R03232, EC 2.7.1.202). Catalysed by fructose PTS system EIIBC or EIIC component: fruA (SERIO_v1c00910), fruA (SERIO_v1c04890), SERIO_v1c11840.
* D-Allose 6-phosphate <=> D-Allulose 6-phosphate (R09030, EC 5.3.1.6). Catalysed by ribose 5-phosphate isomerase B: rpiB.
* trans-3-Chloro-2-propene-1-ol <=> trans-3-Chloroallyl aldehyde. trans-3-Chloro-2-propene-1-ol + NAD+ <=> trans-3-Chloroallyl aldehyde + NADH + H+ (R05233, EC 1.1.1.1). Catalysed by acetaldehyde dehydrogenase / alcohol dehydrogenase: adhE.
* cis-3-Chloro-2-propene-1-ol <=> cis-3-Chloroallyl aldehyde. cis-3-Chloro-2-propene-1-ol + NAD+ <=> cis-3-Chloroallyl aldehyde + NADH + H+ (R05234, EC 1.1.1.1). Catalysed by acetaldehyde dehydrogenase / alcohol dehydrogenase: adhE.
* D-Mannonate <=> 2-Dehydro-3-deoxy-D-gluconate. D-Mannonate <=> 2-Dehydro-3-deoxy-D-gluconate + H2O (R05606, EC 4.2.1.8). Catalysed by mannonate dehydratase: uxuA (SERIO_v1c02520).
* 1-Hydroxymethylnaphthalene <=> 1-Naphthaldehyde. 1-Hydroxymethylnaphthalene + NAD+ <=> 1-Naphthaldehyde + NADH + H+ (R06917, EC 1.1.1.1). Catalysed by acetaldehyde dehydrogenase / alcohol dehydrogenase: adhE.
* (2-Naphthyl)methanol <=> 2-Naphthaldehyde. (2-Naphthyl)methanol + NAD+ <=> 2-Naphthaldehyde + NADH + H+ (R06927, EC 1.1.1.1). Catalysed by acetaldehyde dehydrogenase / alcohol dehydrogenase: adhE.
* scyllo-Inositol <=> 2,4,6/3,5-Pentahydroxycyclohexanone. scyllo-Inositol + NADP+ <=> 2,4,6/3,5-Pentahydroxycyclohexanone + NADPH + H+ (R09954, EC 1.1.1.-). Catalysed by scyllo-inositol 2-dehydrogenase (NADP+): SERIO_v1c09620.

Name of this pathway: Microbial metabolism in diverse environments - Spiroplasma eriocheiris
KEGG pathway seri01120
Class: Pathway map

## Modules complete in this genome
* Phosphate acetyltransferase-acetate kinase pathway, acetyl-CoA => acetate (M00579)

## Related pathways
* Glycolysis / Gluconeogenesis; Citrate cycle (TCA cycle); Pentose phosphate pathway; Fructose and mannose metabolism; Ascorbate and aldarate metabolism; Purine metabolism; Glycine, serine and threonine metabolism; Inositol phosphate metabolism; Pyruvate metabolism; Chloroalkane and chloroalkene degradation; Naphthalene degradation; Glyoxylate and dicarboxylate metabolism; Methane metabolism; Carbon fixation by Calvin cycle; Other carbon fixation pathways; Nicotinate and nicotinamide metabolism
